592978.41 (emmamglass/ProbioticsAndWomensHealth): Inositol phosphate metabolism
Organism: Mediterraneibacter faecis
3 reactions and 2 genes.
The model file names no subsystems; reactions are grouped by the subsystem or pathway that their identifiers have in BiGG, VMH, KEGG or MetaCyc, so a group may be only a fragment of its pathway.
The model names genes by KEGG entries, such as rto:RTO_29960. These are probably homologs, not this organism's own genes.

1. 1D-myo-Inositol 1-phosphate phosphohydrolase (rxn30897_c), EC 3.1.3.25
   Inositol 1-phosphate + H2O => L-Inositol + Phosphate  (cytosol)
   Genes: rto:RTO_29960

2. 1D-myo-Inositol 4-phosphate phosphohydrolase (rxn28169_c), EC 3.1.3.25
   Inositol 4-phosphate + H2O => Phosphate + L-Inositol  (cytosol)
   Genes: rto:RTO_29960

3. D-Chiro-Inositol:Nad+ Oxidoreductase (rxn16798_c), EC 1.1.1.18, 1.1.1.369
   (+)-chiro-inositol + NAD <=> (2R,3R,4S,5S,6R)-2,3,4,5,6-pentahydroxycyclohexanone + NADH + H+  (cytosol)
   Genes: pow:IJ21_27580